# Butanoate metabolism - Xanthomonas campestris pv. campestris 8004
KEGG pathway xcb00650
Organism: Xanthomonas campestris pv. campestris 8004 (Prokaryotes > Bacteria > other Gammaproteobacteria > Xanthomonas)
Genes are placed on KEGG's reference pathway by orthology. The organism may not use every step.
Class: Metabolism > Carbohydrate metabolism

[Ketone body biosynthesis, acetyl-CoA => acetoacetate/3-hydroxybutyrate/acetone (module M00088, partly present)]
Step 1: Acetyl-CoA <=> Acetoacetyl-CoA. 2 Acetyl-CoA <=> CoA + Acetoacetyl-CoA (R00238, EC 2.3.1.9). Catalysed by acetyl-CoA C-acetyltransferase: XC_2943, XC_0204.
Step 2: Acetoacetyl-CoA + Acetyl-CoA => (S)-3-Hydroxy-3-methylglutaryl-CoA. Reaction R01978. No gene is listed for this step.
Step 3: (S)-3-Hydroxy-3-methylglutaryl-CoA => Acetoacetate + Acetyl-CoA. (S)-3-Hydroxy-3-methylglutaryl-CoA <=> Acetyl-CoA + Acetoacetate (R01360, EC 4.1.3.4). Catalysed by hydroxymethylglutaryl-CoA lyase: XC_2357.
Step 4: Acetoacetate <=> (R)-3-Hydroxybutanoate. (R)-3-Hydroxybutanoate + NAD+ <=> Acetoacetate + NADH + H+ (R01361, EC 1.1.1.30). Catalysed by 3-hydroxybutyrate dehydrogenase: XC_1956.
Step 5: From the product of step 3: Acetoacetate => Acetone. Reaction R01366. No gene is listed for this step.

[Further reactions]
- Succinate semialdehyde => Succinate. Succinate semialdehyde + NAD+ + H2O <=> Succinate + NADH + H+ (R00713, EC 1.2.1.16). Catalysed by succinate-semialdehyde dehydrogenase / glutarate-semialdehyde dehydrogenase: XC_1780.
- Succinate semialdehyde => Succinate. Succinate semialdehyde + NADP+ + H2O <=> Succinate + NADPH + H+ (R00714, EC 1.2.1.16, 1.2.1.79). Catalysed by succinate-semialdehyde dehydrogenase / glutarate-semialdehyde dehydrogenase: XC_1780.
- Acetoacetate <=> Acetoacetyl-CoA. Succinyl-CoA + Acetoacetate <=> Succinate + Acetoacetyl-CoA (R00410, EC 2.8.3.5). Catalysed by 3-oxoacid CoA-transferase subunit A: XC_3607; 3-oxoacid CoA-transferase subunit B: XC_3606.
- Succinate <=> Fumarate. Quinone + Succinate <=> Hydroquinone + Fumarate (R02164, EC 1.3.5.1). Catalysed by succinate dehydrogenase flavoprotein subunit: XC_1983; succinate dehydrogenase iron-sulfur subunit: XC_1985; succinate dehydrogenase cytochrome b subunit: XC_1981; succinate dehydrogenase membrane anchor subunit: XC_1982.
- Pyruvate => (S)-2-Acetolactate. (S)-2-Acetolactate + CO2 <=> 2 Pyruvate (R00226, EC 2.2.1.6). Catalysed by acetolactate synthase I/II/III large subunit: XC_0840; acetolactate synthase II small subunit: XC_0839.
- Crotonoyl-CoA => Butanoyl-CoA. Butanoyl-CoA + NAD+ <=> Crotonoyl-CoA + NADH + H+ (R01171, EC 1.3.1.44). Catalysed by enoyl-[acyl-carrier protein] reductase / trans-2-enoyl-CoA reductase (NAD+): XC_0119.
- Crotonoyl-CoA <=> (S)-3-Hydroxybutanoyl-CoA. (S)-3-Hydroxybutanoyl-CoA <=> Crotonoyl-CoA + H2O (R03026, EC 4.2.1.150, 4.2.1.17). Catalysed by short-chain-enoyl-CoA hydratase: XC_2700; 3-hydroxyacyl-CoA dehydrogenase / enoyl-CoA hydratase / 3-hydroxybutyryl-CoA epimerase: XC_2975.
- (S)-3-Hydroxybutanoyl-CoA <=> Acetoacetyl-CoA. (S)-3-Hydroxybutanoyl-CoA + NAD+ <=> Acetoacetyl-CoA + NADH + H+ (R01975, EC 1.1.1.35). Catalysed by 3-hydroxyacyl-CoA dehydrogenase / enoyl-CoA hydratase / 3-hydroxybutyryl-CoA epimerase: XC_2975; 3-hydroxyacyl-CoA dehydrogenase: XC_2205.
- (S)-3-Hydroxybutanoyl-CoA <=> (R)-3-Hydroxybutanoyl-CoA (R03276, EC 5.1.2.3). Catalysed by 3-hydroxyacyl-CoA dehydrogenase / enoyl-CoA hydratase / 3-hydroxybutyryl-CoA epimerase: XC_2975.
- (R)-3-Hydroxybutanoyl-CoA <=> Acetoacetyl-CoA. (R)-3-Hydroxybutanoyl-CoA + NADP+ <=> Acetoacetyl-CoA + NADPH + H+ (R01977, EC 1.1.1.36). Catalysed by acetoacetyl-CoA reductase: XC_1821, XC_0809.
- (R)-3-Hydroxybutanoyl-CoA <=> Poly-beta-hydroxybutyrate. n (R)-3-Hydroxybutanoyl-CoA <=> Poly-beta-hydroxybutyrate + n CoA (R04254, EC 2.3.1.304). Catalysed by poly[(R)-3-hydroxyalkanoate] polymerase subunit PhaC: XC_1959; poly[(R)-3-hydroxyalkanoate] polymerase subunit PhaE: XC_1958.
- Poly-beta-hydroxybutyrate <=> (R)-3-((R)-3-Hydroxybutanoyloxy)butanoate. Poly-beta-hydroxybutyrate + H2O <=> Poly[(R)-3-hydroxybutanoate]x + (R)-3-((R)-3-Hydroxybutanoyloxy)butanoate (R05118, EC 3.1.1.75). Catalysed by poly(3-hydroxybutyrate) depolymerase: XC_2885.
- 2-Hydroxyglutarate <=> 2-Hydroxyglutaryl-CoA. Acetyl-CoA + 2-Hydroxyglutarate <=> Acetate + 2-Hydroxyglutaryl-CoA (R04000, EC 2.8.3.12). Catalysed by glutaconate CoA-transferase, subunit A: XC_0376; glutaconate CoA-transferase, subunit B: XC_0377.
- Succinyl-CoA <=> Succinate. Succinyl-CoA + Acetate <=> Acetyl-CoA + Succinate (R10343, EC 2.8.3.18). Catalysed by succinyl-CoA:acetate CoA-transferase: XC_0550.
